One subsystem of AGORA2 Erysipelotrichaceae nov ERR1022369, a genome-scale metabolic model of Erysipelotrichaceae nov ERR1022369, version 2.01: 147 reactions and 21 genes (part 2 of 2).

- 1-isotetradecanoyl-sn-glycerol 3-phosphate (12-methyl-tridecanoyl, iso-C14) + fa1coa,Iso-C14:0 CoA Isotetradecanoyl-CoA → CoA + H+ + 1,2-diisotetradecanoyl-sn-glycerol 3-phosphate (12-methyl-tridecanoyl, iso-C14) in the cytosol. isotetradecanoyl-1-acylglycerol-3-phosphate O-acyltransferase (EC 2.3.1.51), encoded by ERR1022369.contigs.RAST.CDS.3340. MetaNetX MNXR28673.
- CTP + H+ + 1,2-diisotetradecanoyl-sn-glycerol 3-phosphate (12-methyl-tridecanoyl, iso-C14) → CDP-1,2-diisotetradecanoylglycerol (12-methyl-tridecanoyl, iso-C14) + Diphosphate in the cytosol. isotetradecanoyl-phosphatidate cytidylyltransferase (EC 2.7.7.41), encoded by ERR1022369.contigs.RAST.CDS.2514 or ERR1022369.contigs.RAST.CDS.3732. MetaNetX MNXR80503.
- CDP-1,2-diisotetradecanoylglycerol (12-methyl-tridecanoyl, iso-C14) + Glycerol 3-phosphate → CMP + H+ + Phosphatidylglycerophosphate (12-methyltridecanoyl, iso-C14) in the cytosol. isotetradecanoyl-CDPdiacylglycerolsn-glycerol-3-phosphate 3-phosphatidyltransferase (EC 2.7.8.5), encoded by ERR1022369.contigs.RAST.CDS.3060 or ERR1022369.contigs.RAST.CDS.2280. MetaNetX MNXR28718.
- Glycerol 3-phosphate + H+ + fa3coa,Iso-C15:0 CoA Isopentadecanoyl-CoA → 1-isopentadecanoyl-sn-glycerol 3-phosphate (13-methyl-tetradecanoyl, iso-C15) + CoA in the cytosol. isopentadecanoyl-glycerol-3-phosphate O-acyltransferase (EC 2.3.1.15), encoded by unknown gene and ERR1022369.contigs.RAST.CDS.508. MetaNetX MNXR28665.
- 1-isopentadecanoyl-sn-glycerol 3-phosphate (13-methyl-tetradecanoyl, iso-C15) + fa3coa,Iso-C15:0 CoA Isopentadecanoyl-CoA → CoA + H+ + 1,2-diisopentadecanoyl-sn-glycerol 3-phosphate (13-methyl-tetradecanoyl, iso-C15) in the cytosol. isopentadecanoyl-1-acylglycerol-3-phosphate O-acyltransferase (EC 2.3.1.51), encoded by ERR1022369.contigs.RAST.CDS.3340. MetaNetX MNXR28674.
- CTP + H+ + 1,2-diisopentadecanoyl-sn-glycerol 3-phosphate (13-methyl-tetradecanoyl, iso-C15) → CDP-1,2-diisopentadecanoylglycerol (13-methyl-tetradecanoyl, iso-C15) + Diphosphate in the cytosol. isopentadecanoyl-phosphatidate cytidylyltransferase (EC 2.7.7.41), encoded by ERR1022369.contigs.RAST.CDS.3732 or ERR1022369.contigs.RAST.CDS.2514. MetaNetX MNXR80504.
- CDP-1,2-diisopentadecanoylglycerol (13-methyl-tetradecanoyl, iso-C15) + Glycerol 3-phosphate → CMP + H+ + Phosphatidylglycerophosphate (13-methyltetradecanoyl, iso-C15) in the cytosol. isopentadecanoyl-CDPdiacylglycerolsn-glycerol-3-phosphate 3-phosphatidyltransferase (EC 2.7.8.5), encoded by ERR1022369.contigs.RAST.CDS.3060 or ERR1022369.contigs.RAST.CDS.2280. MetaNetX MNXR28719.
- Glycerol 3-phosphate + H+ + fa6coa,Iso-C16:0 CoA Isohexadecanoyl-CoA → 1-isohexadecanoyl-sn-glycerol 3-phosphate (14-methyl-pentadecanoyl, iso-C16) + CoA in the cytosol. isohexadecanoyl-glycerol-3-phosphate O-acyltransferase (EC 2.3.1.15), encoded by ERR1022369.contigs.RAST.CDS.508 and unknown gene. MetaNetX MNXR28667.
- 1-isohexadecanoyl-sn-glycerol 3-phosphate (14-methyl-pentadecanoyl, iso-C16) + fa6coa,Iso-C16:0 CoA Isohexadecanoyl-CoA → CoA + H+ + 1,2-diisohexadecanoyl-sn-glycerol 3-phosphate (14-methyl-pentadecanoyl, iso-C16) in the cytosol. isohexadecanoyl-1-acylglycerol-3-phosphate O-acyltransferase (EC 2.3.1.51), encoded by ERR1022369.contigs.RAST.CDS.3340. MetaNetX MNXR28676.
- CTP + H+ + 1,2-diisohexadecanoyl-sn-glycerol 3-phosphate (14-methyl-pentadecanoyl, iso-C16) → CDP-1,2-diisohexadecanoylglycerol (14-methyl-pentadecanoyl, iso-C16) + Diphosphate in the cytosol. isohexadecanoyl-phosphatidate cytidylyltransferase (EC 2.7.7.41), encoded by ERR1022369.contigs.RAST.CDS.2514 or ERR1022369.contigs.RAST.CDS.3732. MetaNetX MNXR80506.
- CDP-1,2-diisohexadecanoylglycerol (14-methyl-pentadecanoyl, iso-C16) + Glycerol 3-phosphate → CMP + H+ + Phosphatidylglycerophosphate (14-methylpentadecanoyl, iso-C16) in the cytosol. isohexadecanoyl-CDPdiacylglycerolsn-glycerol-3-phosphate 3-phosphatidyltransferase (EC 2.7.8.5), encoded by ERR1022369.contigs.RAST.CDS.3060 or ERR1022369.contigs.RAST.CDS.2280. MetaNetX MNXR28721.
- Glycerol 3-phosphate + fa11coa, Iso-C17:0 CoA Isoheptadecanoyl-CoA → 1-isoheptadecanoyl-sn-glycerol 3-phosphate (15-methyl-hexadecanoyl, iso-C17) + CoA in the cytosol. isoheptadecanoyl-glycerol-3-phosphate O-acyltransferase (EC 2.3.1.15), encoded by ERR1022369.contigs.RAST.CDS.508 and unknown gene. MetaNetX MNXR28662.
- 1-isoheptadecanoyl-sn-glycerol 3-phosphate (15-methyl-hexadecanoyl, iso-C17) + fa11coa, Iso-C17:0 CoA Isoheptadecanoyl-CoA → CoA + 1,2-diisoheptadecanoyl-sn-glycerol 3-phosphate (15-methyl-hexadecanoyl, iso-C17) in the cytosol. isoheptadecanoyl-1-acylglycerol-3-phosphate O-acyltransferase (EC 2.3.1.51), encoded by ERR1022369.contigs.RAST.CDS.3340. MetaNetX MNXR28672.
- CTP + H+ + 1,2-diisoheptadecanoyl-sn-glycerol 3-phosphate (15-methyl-hexadecanoyl, iso-C17) → CDP-1,2-diisoheptadecanoylglycerol (15-methyl-hexadecanoyl, iso-C17) + Diphosphate in the cytosol. isoheptadecanoyl-phosphatidate cytidylyltransferase (EC 2.7.7.41), encoded by ERR1022369.contigs.RAST.CDS.2514 or ERR1022369.contigs.RAST.CDS.3732. MetaNetX MNXR80501.
- CDP-1,2-diisoheptadecanoylglycerol (15-methyl-hexadecanoyl, iso-C17) + Glycerol 3-phosphate → CMP + H+ + Phosphatidylglycerophosphate (15-methyl-hexadecanoyl, iso-C17) in the cytosol. isoheptadecanoyl-CDPdiacylglycerolsn-glycerol-3-phosphate 3-phosphatidyltransferase (EC 2.7.8.5), encoded by ERR1022369.contigs.RAST.CDS.3060 or ERR1022369.contigs.RAST.CDS.2280. MetaNetX MNXR28716.
- H2O + Phosphatidylglycerophosphate (15-methyl-hexadecanoyl, iso-C17) → Phosphatidylglycerol (15-methyl-hexadecanoyl, iso-C17) + phosphate in the cytosol. isoheptadecanoyl-Phosphatidylglycerophosphate phosphohydrolase (EC 3.1.3.27), no gene assigned. MetaNetX MNXR28722.
- CDP-1,2-diisoheptadecanoylglycerol (15-methyl-hexadecanoyl, iso-C17) + L-serine → CMP + H+ + Phosphatidylserine (15-methyl-hexadecanoyl, iso-C17) in the cytosol. isoheptadecanoyl-CDPdiacylglycerol-serine O-phosphatidyltransferase (EC 2.7.8.8), no gene assigned. MetaNetX MNXR28683.
- H+ + Phosphatidylserine (15-methyl-hexadecanoyl, iso-C17) → CO2 + Phosphatidylethanolamine (15-methyl-hexadecanoyl, iso-C17) in the cytosol. isoheptadecanoyl-phosphatidylserine decarboxylase (EC 4.1.1.65), no gene assigned. MetaNetX MNXR28689.
- CTP + Glycerol 3-phosphate + H+ → CDPglycerol + Diphosphate in the cytosol. glycerol-3-phosphate cytidylyltransferase (EC 2.7.7.39), encoded by ERR1022369.contigs.RAST.CDS.1581. MetaNetX MNXR99874.
- Glycerol 3-phosphate + NADP+ → Dihydroxyacetone phosphate + H+ + NADPH in the cytosol. glycerol-3-phosphate dehydrogenase (NADP) (EC 1.1.1.94), encoded by ERR1022369.contigs.RAST.CDS.1586 or ERR1022369.contigs.RAST.CDS.3601. Rhea 11099; KEGG R00844; MetaNetX MNXR99877.
- CDP-1,2-dioctadecanoylglycerol + L-serine → CMP + H+ + phosphatidylserine (dioctadecanoyl, n-C18:0) in the cytosol. Phosphatidylserine syntase (n-C18:0) (EC 2.7.8.8), no gene assigned. MetaNetX MNXR69817.
- H+ + phosphatidylserine (dioctadecanoyl, n-C18:0) → CO2 + phosphatidylethanolamine (dioctadecanoyl, n-C18:0) in the cytosol. Phosphatidylserine decarboxylase (n-C18:0) (EC 4.1.1.65), no gene assigned. MetaNetX MNXR69806.
- Acetyl-CoA + H2O + 2,3,4,5-Tetrahydrodipicolinate ⇌ N Acetyl L 2 amino 6 oxopimelate + CoA in the cytosol. apolipoprotein N acyl transferase (EC 2.3.1.-), encoded by ERR1022369.contigs.RAST.CDS.2146. MetaNetX MNXR7835.
- 1,2-Diacyl-sn-glycerol (didodecanoyl, n-C12:0) + ATP → ADP + H+ + 1,2-didodecanoyl-sn-glycerol 3-phosphate in the cytosol. diacylglycerol kinase (n-C12:0) (EC 2.7.1.107), encoded by ERR1022369.contigs.RAST.CDS.3571. MetaNetX MNXR94179.
- 1,2-Diacyl-sn-glycerol (ditetradecanoyl, n-C14:0) + ATP → ADP + H+ + 1,2-ditetradecanoyl-sn-glycerol 3-phosphate in the cytosol. diacylglycerol kinase (n-C14:0) (EC 2.7.1.107), encoded by ERR1022369.contigs.RAST.CDS.3571. MetaNetX MNXR94180.
- 1,2-Diacyl-sn-glycerol (ditetradec-7-enoyl, n-C14:1) + ATP → ADP + H+ + 1,2-ditetradec-7-enoyl-sn-glycerol 3-phosphate in the cytosol. diacylglycerol kinase (n-C14:1) (EC 2.7.1.107), encoded by ERR1022369.contigs.RAST.CDS.3571. MetaNetX MNXR94181.
- 1,2-Diacyl-sn-glycerol (dihexadecanoyl, n-C16:0) + ATP → ADP + H+ + 1,2-dihexadecanoyl-sn-glycerol 3-phosphate in the cytosol. diacylglycerol kinase (n-C16:0) (EC 2.7.1.107), encoded by ERR1022369.contigs.RAST.CDS.3571. MetaNetX MNXR82117.
- 1,2-Diacyl-sn-glycerol (dihexadec-9-enoyl, n-C16:1) + ATP → ADP + H+ + 1,2-dihexadec-9-enoyl-sn-glycerol 3-phosphate in the cytosol. diacylglycerol kinase (n-C16:1) (EC 2.7.1.107), encoded by ERR1022369.contigs.RAST.CDS.3571. MetaNetX MNXR94182.
- 1,2-Diacyl-sn-glycerol (dioctadecanoyl, n-C18:0) + ATP → ADP + H+ + 1,2-dioctadecanoyl-sn-glycerol 3-phosphate in the cytosol. diacylglycerol kinase (n-C18:0) (EC 2.7.1.107), encoded by ERR1022369.contigs.RAST.CDS.3571. MetaNetX MNXR94183.
- 1,2-Diacyl-sn-glycerol (dioctadec-11-enoyl, n-C18:1) + ATP → ADP + H+ + 1,2-dioctadec-11-enoyl-sn-glycerol 3-phosphate in the cytosol. diacylglycerol kinase (n-C18:1) (EC 2.7.1.107), encoded by ERR1022369.contigs.RAST.CDS.3571. MetaNetX MNXR94184.
- 1,2-Dianteisoheptadecanoyl-sn-glycerol + ATP → ADP + H+ + 1,2-dianteisoheptadecanoyl-sn-glycerol 3-phosphate (14-methyl-hexadecanoyl, anteiso-C17) in the cytosol. anteisoheptadecanoyl-Diacylglycerol kinase (EC 2.7.1.107), encoded by ERR1022369.contigs.RAST.CDS.3571. MetaNetX MNXR28711.
- 1,2-Dianteisopentadecanoyl-sn-glycerol + ATP → ADP + H+ + 1,2-dianteisopentadecanoyl-sn-glycerol 3-phosphate (12-methyl-tetradecanoyl, anteiso-C15) in the cytosol. anteisopentadecanoyl-Diacylglycerol kinase (EC 2.7.1.107), encoded by ERR1022369.contigs.RAST.CDS.3571. MetaNetX MNXR28714.
- 1,2-Diisoheptadecanoyl-sn-glycerol + ATP → ADP + H+ + 1,2-diisoheptadecanoyl-sn-glycerol 3-phosphate (15-methyl-hexadecanoyl, iso-C17) in the cytosol. isoheptadecanoyl-Diacylglycerol kinase (EC 2.7.1.107), encoded by ERR1022369.contigs.RAST.CDS.3571. MetaNetX MNXR28710.
- 1,2-Diisohexadecanoyl-sn-glycerol + ATP → ADP + H+ + 1,2-diisohexadecanoyl-sn-glycerol 3-phosphate (14-methyl-pentadecanoyl, iso-C16) in the cytosol. isohexadecanoyl-Diacylglycerol kinase (EC 2.7.1.107), encoded by ERR1022369.contigs.RAST.CDS.3571. MetaNetX MNXR28715.
- 1,2-Diisopentadecanoyl-sn-glycerol + ATP → ADP + H+ + 1,2-diisopentadecanoyl-sn-glycerol 3-phosphate (13-methyl-tetradecanoyl, iso-C15) in the cytosol. isopentadecanoyl-Diacylglycerol kinase (EC 2.7.1.107), encoded by ERR1022369.contigs.RAST.CDS.3571. MetaNetX MNXR28713.
- 1,2-Diisotetradecanoyl-sn-glycerol + ATP → ADP + H+ + 1,2-diisotetradecanoyl-sn-glycerol 3-phosphate (12-methyl-tridecanoyl, iso-C14) in the cytosol. isotetradecanoyl-Diacylglycerol kinase (EC 2.7.1.107), encoded by ERR1022369.contigs.RAST.CDS.3571. MetaNetX MNXR28712.
- 1-Acyl-sn-glycero-3-phosphoethanolamine (n-C12:0) + H2O → laurate + sn-Glycero-3-phosphoethanolamine + H+ in the cytosol. Lysophospholipase L1 (2-acylglycerophosphoethanolamine, n-C12:0) (EC 3.1.1.5), encoded by ERR1022369.contigs.RAST.CDS.454 or ERR1022369.contigs.RAST.CDS.3941. MetaNetX MNXR94194.
- 1-Acyl-sn-glycero-3-phosphoethanolamine (n-C14:0) + H2O → sn-Glycero-3-phosphoethanolamine + H+ + tetradecanoate (n-C14:0) in the cytosol. Lysophospholipase L1 (2-acylglycerophosphoethanolamine, n-C14:0) (EC 3.1.1.5), encoded by ERR1022369.contigs.RAST.CDS.3941 or ERR1022369.contigs.RAST.CDS.454. MetaNetX MNXR3277.
- 1-Acyl-sn-glycero-3-phosphoethanolamine (n-C14:1) + H2O → sn-Glycero-3-phosphoethanolamine + H+ + tetradecenoate (n-C14:1) in the cytosol. Lysophospholipase L1 (2-acylglycerophosphoethanolamine, n-C14:1) (EC 3.1.1.5), encoded by ERR1022369.contigs.RAST.CDS.3941 or ERR1022369.contigs.RAST.CDS.454. MetaNetX MNXR94195.
- 1-Acyl-sn-glycero-3-phosphoethanolamine (n-C16:0) + H2O → sn-Glycero-3-phosphoethanolamine + H+ + Hexadecanoate (n-C16:0) in the cytosol. Lysophospholipase L1 (2-acylglycerophosphoethanolamine, n-C16:0) (EC 3.1.1.5), encoded by ERR1022369.contigs.RAST.CDS.454 or ERR1022369.contigs.RAST.CDS.3941. MetaNetX MNXR3279.
- 1-Acyl-sn-glycero-3-phosphoethanolamine (n-C16:1) + H2O → sn-Glycero-3-phosphoethanolamine + H+ + Hexadecenoate (n-C16:1) in the cytosol. Lysophospholipase L1 (2-acylglycerophosphoethanolamine, n-C16:1) (EC 3.1.1.5), encoded by ERR1022369.contigs.RAST.CDS.3941 or ERR1022369.contigs.RAST.CDS.454. MetaNetX MNXR94196.
- 1-Acyl-sn-glycero-3-phosphoethanolamine (n-C18:0) + H2O → sn-Glycero-3-phosphoethanolamine + H+ + octadecanoate (n-C18:0) in the cytosol. Lysophospholipase L1 (2-acylglycerophosphoethanolamine, n-C18:0) (EC 3.1.1.5), encoded by ERR1022369.contigs.RAST.CDS.3941 or ERR1022369.contigs.RAST.CDS.454. MetaNetX MNXR80382.
- 1-Acyl-sn-glycero-3-phosphoethanolamine (n-C18:1) + H2O → sn-Glycero-3-phosphoethanolamine + H+ + octadecenoate (n-C18:1) in the cytosol. Lysophospholipase L1 (2-acylglycerophosphoethanolamine, n-C18:1) (EC 3.1.1.5), encoded by ERR1022369.contigs.RAST.CDS.3941 or ERR1022369.contigs.RAST.CDS.454. MetaNetX MNXR80383.
- 1-Acyl-sn-glycero-3-phosphoglycerol (n-C12:0) + H2O → laurate + Glycerophosphoglycerol + H+ in the cytosol. Lysophospholipase L1 (2-acylglycerophosphoglycerol, n-C12:0) (EC 3.1.1.5), encoded by ERR1022369.contigs.RAST.CDS.454 or ERR1022369.contigs.RAST.CDS.3941. MetaNetX MNXR94197.
- 1-Acyl-sn-glycero-3-phosphoglycerol (n-C14:0) + H2O → Glycerophosphoglycerol + H+ + tetradecanoate (n-C14:0) in the cytosol. Lysophospholipase L1 (2-acylglycerophosphoglycerol, n-C14:0) (EC 3.1.1.5), encoded by ERR1022369.contigs.RAST.CDS.454 or ERR1022369.contigs.RAST.CDS.3941. MetaNetX MNXR94198.
- 1-Acyl-sn-glycero-3-phosphoglycerol (n-C14:1) + H2O → Glycerophosphoglycerol + H+ + tetradecenoate (n-C14:1) in the cytosol. Lysophospholipase L1 (2-acylglycerophosphoglycerol, n-C14:1) (EC 3.1.1.5), encoded by ERR1022369.contigs.RAST.CDS.3941 or ERR1022369.contigs.RAST.CDS.454. MetaNetX MNXR94199.
- 1-Acyl-sn-glycero-3-phosphoglycerol (n-C16:0) + H2O → Glycerophosphoglycerol + H+ + Hexadecanoate (n-C16:0) in the cytosol. Lysophospholipase L1 (2-acylglycerophosphoglycerol, n-C16:0) (EC 3.1.1.5), encoded by ERR1022369.contigs.RAST.CDS.3941 or ERR1022369.contigs.RAST.CDS.454. MetaNetX MNXR94200.
- 1-Acyl-sn-glycero-3-phosphoglycerol (n-C16:1) + H2O → Glycerophosphoglycerol + H+ + Hexadecenoate (n-C16:1) in the cytosol. Lysophospholipase L1 (2-acylglycerophosphoglycerol, n-C16:1) (EC 3.1.1.5), encoded by ERR1022369.contigs.RAST.CDS.454 or ERR1022369.contigs.RAST.CDS.3941. MetaNetX MNXR94201.
- 1-Acyl-sn-glycero-3-phosphoglycerol (n-C18:0) + H2O → Glycerophosphoglycerol + H+ + octadecanoate (n-C18:0) in the cytosol. Lysophospholipase L1 (2-acylglycerophosphoglycerol, n-C18:0) (EC 3.1.1.5), encoded by ERR1022369.contigs.RAST.CDS.454 or ERR1022369.contigs.RAST.CDS.3941. MetaNetX MNXR94202.
- 1-Acyl-sn-glycero-3-phosphoglycerol (n-C18:1) + H2O → Glycerophosphoglycerol + H+ + octadecenoate (n-C18:1) in the cytosol. Lysophospholipase L1 (2-acylglycerophosphoglycerol, n-C18:1) (EC 3.1.1.5), encoded by ERR1022369.contigs.RAST.CDS.454 or ERR1022369.contigs.RAST.CDS.3941. MetaNetX MNXR69346.
- 2-dodecanoyl-sn-glycerol 3-phosphate + H2O → laurate + Glycerol 3-phosphate + 2 H+ in the cytosol. Lysophospholipase L2 (2-acylglycerophosphotidate, n-C12:0) (EC 3.1.1.5), encoded by ERR1022369.contigs.RAST.CDS.3941 or ERR1022369.contigs.RAST.CDS.454. MetaNetX MNXR69347.
- 2-tetradecanoyl-sn-glycerol 3-phosphate + H2O → Glycerol 3-phosphate + 2 H+ + tetradecanoate (n-C14:0) in the cytosol. Lysophospholipase L2 (2-acylglycerophosphotidate, n-C14:0) (EC 3.1.1.5), encoded by ERR1022369.contigs.RAST.CDS.3941 or ERR1022369.contigs.RAST.CDS.454. MetaNetX MNXR69348.
- 2-tetradec-7-enoyl-sn-glycerol 3-phosphate + H2O → Glycerol 3-phosphate + 2 H+ + tetradecenoate (n-C14:1) in the cytosol. Lysophospholipase L2 (2-acylglycerophosphotidate, n-C14:1) (EC 3.1.1.5), encoded by ERR1022369.contigs.RAST.CDS.454 or ERR1022369.contigs.RAST.CDS.3941. MetaNetX MNXR69349.
- 2-hexadecanoyl-sn-glycerol 3-phosphate + H2O → Glycerol 3-phosphate + 2 H+ + Hexadecanoate (n-C16:0) in the cytosol. Lysophospholipase L2 (2-acylglycerophosphotidate, n-C16:0) (EC 3.1.1.5), encoded by ERR1022369.contigs.RAST.CDS.454 or ERR1022369.contigs.RAST.CDS.3941. MetaNetX MNXR83224.
- 2-hexadec-9-enoyl-sn-glycerol 3-phosphate + H2O → Glycerol 3-phosphate + 2 H+ + Hexadecenoate (n-C16:1) in the cytosol. Lysophospholipase L2 (2-acylglycerophosphotidate, n-C16:1) (EC 3.1.1.5), encoded by ERR1022369.contigs.RAST.CDS.454 or ERR1022369.contigs.RAST.CDS.3941. MetaNetX MNXR80385.
- 2-octadecanoyl-sn-glycerol 3-phosphate + H2O → Glycerol 3-phosphate + 2 H+ + octadecanoate (n-C18:0) in the cytosol. Lysophospholipase L2 (2-acylglycerophosphotidate, n-C18:0) (EC 3.1.1.5), encoded by ERR1022369.contigs.RAST.CDS.3941 or ERR1022369.contigs.RAST.CDS.454. MetaNetX MNXR83225.
- 2-octadec-11-enoyl-sn-glycerol 3-phosphate + H2O → Glycerol 3-phosphate + 2 H+ + octadecenoate (n-C18:1) in the cytosol. Lysophospholipase L2 (2-acylglycerophosphotidate, n-C18:1) (EC 3.1.1.5), encoded by ERR1022369.contigs.RAST.CDS.454 or ERR1022369.contigs.RAST.CDS.3941. MetaNetX MNXR69352.
- 2-Acyl-sn-glycero-3-phosphoethanolamine (n-C12:0) + H2O → laurate + sn-Glycero-3-phosphoethanolamine + H+ in the cytosol. Lysophospholipase L2 (2-acylglycerophosphoethanolamine, n-C12:0) (EC 3.1.1.5), encoded by ERR1022369.contigs.RAST.CDS.3941 or ERR1022369.contigs.RAST.CDS.454. MetaNetX MNXR94217.
- 2-Acyl-sn-glycero-3-phosphoethanolamine (n-C14:0) + H2O → sn-Glycero-3-phosphoethanolamine + H+ + tetradecanoate (n-C14:0) in the cytosol. Lysophospholipase L2 (2-acylglycerophosphoethanolamine, n-C14:0) (EC 3.1.1.5), encoded by ERR1022369.contigs.RAST.CDS.454 or ERR1022369.contigs.RAST.CDS.3941. MetaNetX MNXR3312.
- 2-Acyl-sn-glycero-3-phosphoethanolamine (n-C14:1) + H2O → sn-Glycero-3-phosphoethanolamine + H+ + tetradecenoate (n-C14:1) in the cytosol. Lysophospholipase L2 (2-acylglycerophosphoethanolamine, n-C14:1) (EC 3.1.1.5), encoded by ERR1022369.contigs.RAST.CDS.454 or ERR1022369.contigs.RAST.CDS.3941. MetaNetX MNXR94218.
- 2-Acyl-sn-glycero-3-phosphoethanolamine (n-C16:0) + H2O → sn-Glycero-3-phosphoethanolamine + H+ + Hexadecanoate (n-C16:0) in the cytosol. Lysophospholipase L2 (2-acylglycerophosphoethanolamine, n-C16:0) (EC 3.1.1.5), encoded by ERR1022369.contigs.RAST.CDS.454 or ERR1022369.contigs.RAST.CDS.3941. MetaNetX MNXR69370.
- 2-Acyl-sn-glycero-3-phosphoethanolamine (n-C16:1) + H2O → sn-Glycero-3-phosphoethanolamine + H+ + Hexadecenoate (n-C16:1) in the cytosol. Lysophospholipase L2 (2-acylglycerophosphoethanolamine, n-C16:1) (EC 3.1.1.5), encoded by ERR1022369.contigs.RAST.CDS.3941 or ERR1022369.contigs.RAST.CDS.454. MetaNetX MNXR94219.
- 2-Acyl-sn-glycero-3-phosphoethanolamine (n-C18:0) + H2O → sn-Glycero-3-phosphoethanolamine + H+ + octadecanoate (n-C18:0) in the cytosol. Lysophospholipase L2 (2-acylglycerophosphoethanolamine, n-C18:0) (EC 3.1.1.5), encoded by ERR1022369.contigs.RAST.CDS.454 or ERR1022369.contigs.RAST.CDS.3941. MetaNetX MNXR69371.
- 2-Acyl-sn-glycero-3-phosphoethanolamine (n-C18:1) + H2O → sn-Glycero-3-phosphoethanolamine + H+ + octadecenoate (n-C18:1) in the cytosol. Lysophospholipase L2 (2-acylglycerophosphoethanolamine, n-C18:1) (EC 3.1.1.5), encoded by ERR1022369.contigs.RAST.CDS.454 or ERR1022369.contigs.RAST.CDS.3941. MetaNetX MNXR94220.
- 2-Acyl-sn-glycero-3-phosphoglycerol (n-C12:0) + H2O → laurate + Glycerophosphoglycerol + H+ in the cytosol. Lysophospholipase L2 (2-acylglycerophosphoglycerol, n-C12:0) (EC 3.1.1.5), encoded by ERR1022369.contigs.RAST.CDS.3941 or ERR1022369.contigs.RAST.CDS.454. MetaNetX MNXR94221.
- 2-Acyl-sn-glycero-3-phosphoglycerol (n-C14:0) + H2O → Glycerophosphoglycerol + H+ + tetradecanoate (n-C14:0) in the cytosol. Lysophospholipase L2 (2-acylglycerophosphoglycerol, n-C14:0) (EC 3.1.1.5), encoded by ERR1022369.contigs.RAST.CDS.3941 or ERR1022369.contigs.RAST.CDS.454. MetaNetX MNXR94222.
- 2-Acyl-sn-glycero-3-phosphoglycerol (n-C14:1) + H2O → Glycerophosphoglycerol + H+ + tetradecenoate (n-C14:1) in the cytosol. Lysophospholipase L2 (2-acylglycerophosphoglycerol, n-C14:1) (EC 3.1.1.5), encoded by ERR1022369.contigs.RAST.CDS.3941 or ERR1022369.contigs.RAST.CDS.454. MetaNetX MNXR94223.
- 2-Acyl-sn-glycero-3-phosphoglycerol (n-C16:0) + H2O → Glycerophosphoglycerol + H+ + Hexadecanoate (n-C16:0) in the cytosol. Lysophospholipase L2 (2-acylglycerophosphoglycerol, n-C16:0) (EC 3.1.1.5), encoded by ERR1022369.contigs.RAST.CDS.3941 or ERR1022369.contigs.RAST.CDS.454. MetaNetX MNXR94224.
- 2-Acyl-sn-glycero-3-phosphoglycerol (n-C16:1) + H2O → Glycerophosphoglycerol + H+ + Hexadecenoate (n-C16:1) in the cytosol. Lysophospholipase L2 (2-acylglycerophosphoglycerol, n-C16:1) (EC 3.1.1.5), encoded by ERR1022369.contigs.RAST.CDS.3941 or ERR1022369.contigs.RAST.CDS.454. MetaNetX MNXR94225.
- 2-Acyl-sn-glycero-3-phosphoglycerol (n-C18:0) + H2O → Glycerophosphoglycerol + H+ + octadecanoate (n-C18:0) in the cytosol. Lysophospholipase L2 (2-acylglycerophosphoglycerol, n-C18:0) (EC 3.1.1.5), encoded by ERR1022369.contigs.RAST.CDS.454 or ERR1022369.contigs.RAST.CDS.3941. MetaNetX MNXR94226.
- 2-Acyl-sn-glycero-3-phosphoglycerol (n-C18:1) + H2O → Glycerophosphoglycerol + H+ + octadecenoate (n-C18:1) in the cytosol. Lysophospholipase L2 (2-acylglycerophosphoglycerol, n-C18:1) (EC 3.1.1.5), encoded by ERR1022369.contigs.RAST.CDS.3941 or ERR1022369.contigs.RAST.CDS.454. MetaNetX MNXR94227.

Subsystem: Glycerophospholipid metabolism